peptidoglycan biosynthesis I (meso-diaminopimelate containing) in an organism or community that the file does not name
Subsystem of Generated from BioCyc Pathway/Genome Database (streppneumo/isp), a genome-scale metabolic model of an organism or community that the file does not name. It holds 10 reactions.
The model file names no subsystems; reactions are grouped by the subsystem or pathway that their identifiers have in BiGG, VMH, KEGG or MetaCyc, so a group may be only a fragment of its pathway.

1. Phosphoenolpyruvate:UDP-N-acetyl-D-glucosamine (UDPNACETYLGLUCOSAMENOLPYRTRANS-RXN)
   UDP-N-acetyl-alpha-D-glucosamine: C17H25N3O17P2 + phosphoenolpyruvate: C3H2O6P → UDP-N-acetyl-alpha-D-glucosamine-enolpyruvate: C20H26N3O19P2 + phosphate: HO4P  (CCO-CYTOSOL)

2. UDP-N-acetylmuramate:NADP+ oxidoreductase (UDPNACETYLMURAMATEDEHYDROG-RXN)
   H+: H + NADPH: C21H26N7O17P3 + UDP-N-acetyl-alpha-D-glucosamine-enolpyruvate: C20H26N3O19P2 → NADP+: C21H25N7O17P3 + UDP-N-alpha-D-acetylmuramate: C20H28N3O19P2  (CCO-CYTOSOL)

3. UDP-N-acetylmuramate:L-alanine ligase (ADP-forming) (UDP-NACMUR-ALA-LIG-RXN)
   L-alanine: C3H7NO2 + UDP-N-alpha-D-acetylmuramate: C20H28N3O19P2 + ATP: C10H12N5O13P3 → H+: H + UDP-N-acetylmuramyl-L-Ala: C23H33N4O20P2 + phosphate: HO4P + ADP: C10H12N5O10P2  (CCO-CYTOSOL)

4. UDP-N-acetylmuramoyl-L-alanine:D-glutamate ligase(ADP-forming) (UDP-NACMURALA-GLU-LIG-RXN)
   UDP-N-acetylmuramyl-L-Ala: C23H33N4O20P2 + D-glutamate: C5H8NO4 + ATP: C10H12N5O13P3 → H+: H + UDP-N-acetylmuramoyl-L-alanyl-D-glutamate: C28H39N5O23P2 + phosphate: HO4P + ADP: C10H12N5O10P2  (CCO-CYTOSOL)

5. UDP-N-acetylmuramoyl-L-alanyl-D-glutamate:meso-2,6- (UDP-NACMURALGLDAPLIG-RXN)
   UDP-N-acetylmuramoyl-L-alanyl-D-glutamate: C28H39N5O23P2 + meso-diaminopimelate: C7H14N2O4 + ATP: C10H12N5O13P3 → H+: H + UDP-N-acetylmuramoyl-L-alanyl-D-glutamyl-meso-2,6-diaminopimelate: C35H51N7O26P2 + phosphate: HO4P + ADP: C10H12N5O10P2  (CCO-CYTOSOL)

6. UDP-N-acetylmuramoyl-L-alanyl-D-glutamyl-meso-2,6- (UDP-NACMURALGLDAPAALIG-RXN)
   UDP-N-acetylmuramoyl-L-alanyl-D-glutamyl-meso-2,6-diaminopimelate: C35H51N7O26P2 + D-alanyl-D-alanine: C6H12N2O3 + ATP: C10H12N5O13P3 → H+: H + UDP-N-acetylmuramoyl-L-alanyl-D-glutamyl-meso-2,6-diaminopimelyl-D-alanyl-D-alanine: C41H61N9O28P2 + phosphate: HO4P + ADP: C10H12N5O10P2  (CCO-CYTOSOL)

7. UDPMurAc(oyl-L-Ala-D-gamma-Glu-L-Lys-D-Ala-D-Ala):undecaprenyl- (PHOSNACMURPENTATRANS-RXN)
   UDP-N-acetylmuramoyl-L-alanyl-D-glutamyl-meso-2,6-diaminopimelyl-D-alanyl-D-alanine: C41H61N9O28P2 + di-trans,octa-cis-undecaprenyl phosphate: C55H89O4P → N-acetylmuramoyl-L-alanyl-D-glutamyl-meso-2,6-diaminopimelyl-D-alanyl-D-alanine-diphosphoundecaprenol: C87H139N7O23P2 + uridine-5'-monophosphate: C9H11N2O9P  (CCO-CYTOSOL)

8. UDP-N-acetyl-D-glucosamine:N-acetylmuramoyl-L-alanyl-D-glutamyl-meso-2,6-diaminopimelyl-D-alanyl-D-alanine-diphosphoundecaprenol 4-beta-N-acetylglucosaminlytransferase (NACGLCTRANS-RXN)
   N-acetylmuramoyl-L-alanyl-D-glutamyl-meso-2,6-diaminopimelyl-D-alanyl-D-alanine-diphosphoundecaprenol: C87H139N7O23P2 + UDP-N-acetyl-alpha-D-glucosamine: C17H25N3O17P2 → H+: H + N-acetylmuramoyl-L-alanyl-D-glutamyl-meso-2,6-diaminopimelyl-D-alanyl-D-alanine-diphosphoundecaprenyl-N-acetylglucosamine: C95H152N8O28P2 + uridine-5'-diphosphate: C9H11N2O12P2  (CCO-CYTOSOL)

9. L-Glutamate racemase (GLUTRACE-RXN)
   L-glutamate: C5H8NO4 → D-glutamate: C5H8NO4  (CCO-CYTOSOL)

10. D-AlanineD-Alanine ligase (ADP-forming) (DALADALALIG-RXN)
   2 D-alanine: C3H7NO2 + ATP: C10H12N5O13P3 → H+: H + D-alanyl-D-alanine: C6H12N2O3 + phosphate: HO4P + ADP: C10H12N5O10P2  (CCO-CYTOSOL)